Aminobenzoate degradation - Cronobacter sakazakii ATCC BAA-894
KEGG pathway esa00627
Organism: Cronobacter sakazakii ATCC BAA-894 (Prokaryotes > Bacteria > Enterobacteria > Cronobacter)
The steps and any description are KEGG's general ones. This genome's genes are matched to them by orthology.
Class: Metabolism > Xenobiotics biodegradation and metabolism

[Reactions]
  Benzoyl phosphate => Benzoate. Benzoyl phosphate + H2O <=> Benzoate + Orthophosphate (R01421, EC 3.6.1.7). Catalysed by acylphosphatase: ESA_02381.
  Phenol => 4-Hydroxybenzoate. 4-Hydroxybenzoate <=> Phenol + CO2 (R01238, EC 4.1.1.61). Catalysed by vanillate/4-hydroxybenzoate decarboxylase subunit C: ESA_00556; flavin prenyltransferase: ESA_00905, ESA_00555; vanillate/4-hydroxybenzoate decarboxylase subunit D: ESA_00557.
